Pathway: Biosynthesis of cofactors - Mycolicibacterium madagascariense (part 2 of 2)
KEGG pathway mmag01240
Organism: Mycolicibacterium madagascariense (Prokaryotes > Bacteria > Actinomycetota > Mycolicibacterium)
Projected from a reference pathway through KEGG orthologs, so not all of it need apply to this organism.

Tetrahydrofolate biosynthesis, mediated by ribA and trpF, GTP => THF (module M00840, partly present)
3) Dihydroneopterin phosphate => 7,8-Dihydroneopterin. Reaction R04621. No gene is listed for this step.
4) 7,8-Dihydroneopterin => 6-(Hydroxymethyl)-7,8-dihydropterin. 7,8-Dihydroneopterin <=> Glycolaldehyde + 6-(Hydroxymethyl)-7,8-dihydropterin (R03504, EC 4.1.2.25). Catalysed by 7,8-dihydroneopterin aldolase/epimerase/oxygenase: folB (MMAD_49150).
5) 6-(Hydroxymethyl)-7,8-dihydropterin => 6-Hydroxymethyl-7,8-dihydropterin diphosphate. ATP + 6-(Hydroxymethyl)-7,8-dihydropterin <=> AMP + 6-Hydroxymethyl-7,8-dihydropterin diphosphate (R03503, EC 2.7.6.3). Catalysed by 2-amino-4-hydroxy-6-hydroxymethyldihydropteridine diphosphokinase: folK (MMAD_49140).
6) From the product of step 4: 6-(Hydroxymethyl)-7,8-dihydropterin => Dihydropteroate. 6-(Hydroxymethyl)-7,8-dihydropterin + 4-Aminobenzoate <=> Dihydropteroate + H2O (R03066, EC 2.5.1.15). Catalysed by dihydropteroate synthase: folP_1 (MMAD_41670), folP_2 (MMAD_49160).
7) From the product of step 5: 6-Hydroxymethyl-7,8-dihydropterin diphosphate => Dihydropteroate. 6-Hydroxymethyl-7,8-dihydropterin diphosphate + 4-Aminobenzoate <=> Diphosphate + Dihydropteroate (R03067, EC 2.5.1.15). Catalysed by dihydropteroate synthase: folP_1, folP_2.
8) Dihydropteroate => Dihydrofolate. ATP + Dihydropteroate + L-Glutamate <=> ADP + Orthophosphate + Dihydrofolate (R02237, EC 6.3.2.12, 6.3.2.17). Catalysed by dihydrofolate synthase / folylpolyglutamate synthase: MMAD_37190.
9) Dihydrofolate <=> Tetrahydrofolate. Tetrahydrofolate + NAD+ <=> Dihydrofolate + NADH + H+ (R00936, EC 1.5.1.3). Catalysed by dihydrofolate reductase: folA (MMAD_23010). Alternatively: Tetrahydrofolate + NADP+ <=> Dihydrofolate + NADPH + H+ (R00939, EC 1.5.1.3). Catalysed by dihydrofolate reductase: folA.

De novo pyrimidine biosynthesis, glutamine (+ PRPP) => UMP (module M00051, partly present)
1) L-Glutamine => Carbamoyl phosphate. 2 ATP + L-Glutamine + HCO3- + H2O <=> 2 ADP + Orthophosphate + L-Glutamate + Carbamoyl phosphate (R00575, EC 6.3.5.5). Catalysed by carbamoyl-phosphate synthase large subunit: carB (MMAD_25550); carbamoyl-phosphate synthase small subunit: carA (MMAD_25540).
2) Carbamoyl phosphate => N-Carbamoyl-L-aspartate. Carbamoyl phosphate + L-Aspartate <=> Orthophosphate + N-Carbamoyl-L-aspartate (R01397, EC 2.1.3.2). Catalysed by aspartate carbamoyltransferase catalytic subunit: pyrB (MMAD_25510).
3) N-Carbamoyl-L-aspartate => (S)-Dihydroorotate. (S)-Dihydroorotate + H2O <=> N-Carbamoyl-L-aspartate (R01993, EC 3.5.2.3). Catalysed by dihydroorotase: pyrC (MMAD_25520).
4) (S)-Dihydroorotate => Orotate. (S)-Dihydroorotate + Quinone <=> Orotate + Hydroquinone (R01868, EC 1.3.5.2). Catalysed by dihydroorotate dehydrogenase: pyrD (MMAD_33900).
5) Orotate + 5-Phospho-alpha-D-ribose 1-diphosphate => Orotidine 5'-phosphate. Orotidine 5'-phosphate + Diphosphate <=> Orotate + 5-Phospho-alpha-D-ribose 1-diphosphate (R01870, EC 2.4.2.10). Catalysed by orotate phosphoribosyltransferase: pyrE (MMAD_52680).
6) Orotidine 5'-phosphate => UMP. Orotidine 5'-phosphate <=> UMP + CO2 (R00965, EC 4.1.1.23). Catalysed by orotidine-5'-phosphate decarboxylase: pyrF (MMAD_25560).

Thiamine biosynthesis, prokaryotes, AIR (+ DXP/glycine) => TMP/TPP (module M00895, partly present)
1) Sulfur-carrier protein => Adenylyl-[sulfur-carrier protein]. Reaction R07459. No gene is listed for this step.
2) Adenylyl-[sulfur-carrier protein] => Thiocarboxy-[sulfur-carrier protein]. Reaction R07461. No gene is listed for this step.
3) New starting compound: Glycine => Iminoglycine. Glycine + Oxygen <=> Iminoglycine + Hydrogen peroxide (R07463, EC 1.4.3.19). Catalysed by glycine oxidase: thiO (MMAD_07530).
4) 1-Deoxy-D-xylulose 5-phosphate + Iminoglycine + Thiocarboxy-[sulfur-carrier protein] => 2-[(2R,5Z)-2-Carboxy-4-methylthiazol-5(2H)-ylidene]ethyl phosphate. 1-Deoxy-D-xylulose 5-phosphate + Iminoglycine + Thiocarboxy-[sulfur-carrier protein] <=> 2-[(2R,5Z)-2-Carboxy-4-methylthiazol-5(2H)-ylidene]ethyl phosphate + Sulfur-carrier protein + 2 H2O (R10247, EC 2.8.1.10). Catalysed by thiazole synthase: thiG (MMAD_07550).
5) 2-[(2R,5Z)-2-Carboxy-4-methylthiazol-5(2H)-ylidene]ethyl phosphate => 2-(2-Carboxy-4-methylthiazol-5-yl)ethyl phosphate. Reaction R09977. No gene is listed for this step.
6) New starting compound: Aminoimidazole ribotide => 4-Amino-2-methyl-5-(phosphooxymethyl)pyrimidine. Reaction R03472. No gene is listed for this step.
7) 4-Amino-2-methyl-5-(phosphooxymethyl)pyrimidine => 4-Amino-5-hydroxymethyl-2-methylpyrimidine diphosphate. ATP + 4-Amino-2-methyl-5-(phosphooxymethyl)pyrimidine <=> ADP + 4-Amino-5-hydroxymethyl-2-methylpyrimidine diphosphate (R04509, EC 2.7.4.7). Catalysed by hydroxymethylpyrimidine/phosphomethylpyrimidine kinase: thiD (MMAD_07750).
8) 4-Amino-5-hydroxymethyl-2-methylpyrimidine diphosphate + 2-(2-Carboxy-4-methylthiazol-5-yl)ethyl phosphate => Thiamin monophosphate. 4-Amino-5-hydroxymethyl-2-methylpyrimidine diphosphate + 2-(2-Carboxy-4-methylthiazol-5-yl)ethyl phosphate <=> Thiamin monophosphate + Diphosphate + CO2 (R10712, EC 2.5.1.3). Catalysed by thiamine-phosphate pyrophosphorylase: thiE (MMAD_07520).
9) Thiamin monophosphate => Thiamin diphosphate. ATP + Thiamin monophosphate <=> ADP + Thiamin diphosphate (R00617, EC 2.7.4.16). Catalysed by thiamine-monophosphate kinase: thiL (MMAD_21130).

Pantothenate biosynthesis, valine/L-aspartate => pantothenate (module M00119, partly present)
1) L-Valine <=> 3-Methyl-2-oxobutanoic acid. L-Valine + 2-Oxoglutarate <=> 3-Methyl-2-oxobutanoic acid + L-Glutamate (R01214, EC 2.6.1.42). Catalysed by branched-chain amino acid aminotransferase: MMAD_06330, ilvE (MMAD_34740).
2) 3-Methyl-2-oxobutanoic acid => 2-Dehydropantoate. 5,10-Methylenetetrahydrofolate + 3-Methyl-2-oxobutanoic acid + H2O <=> Tetrahydrofolate + 2-Dehydropantoate (R01226, EC 2.1.2.11). Catalysed by 3-methyl-2-oxobutanoate hydroxymethyltransferase: panB (MMAD_34910).
3) 2-Dehydropantoate => (R)-Pantoate. (R)-Pantoate + NADP+ <=> 2-Dehydropantoate + NADPH + H+ (R02472, EC 1.1.1.169). Catalysed by 2-dehydropantoate 2-reductase: MMAD_17010, MMAD_25120.
4) New starting compound: L-Aspartate => beta-Alanine. Reaction R00489. No gene is listed for this step.
5) (R)-Pantoate + beta-Alanine => Pantothenate. ATP + (R)-Pantoate + beta-Alanine <=> AMP + Diphosphate + Pantothenate (R02473, EC 6.3.2.1). Catalysed by pantoate--beta-alanine ligase: panC (MMAD_49100).

Molybdenum cofactor biosynthesis, GTP => molybdenum cofactor (module M00880, partly present)
1) GTP => (8S)-3',8-Cyclo-7,8-dihydroguanosine 5'-triphosphate. GTP + S-Adenosyl-L-methionine + Reduced acceptor <=> (8S)-3',8-Cyclo-7,8-dihydroguanosine 5'-triphosphate + 5'-Deoxyadenosine + L-Methionine + Acceptor (R09394, EC 4.1.99.22). Catalysed by GTP 3',8-cyclase: moaA (MMAD_46260).
2) (8S)-3',8-Cyclo-7,8-dihydroguanosine 5'-triphosphate => Precursor Z. (8S)-3',8-Cyclo-7,8-dihydroguanosine 5'-triphosphate + H2O <=> Precursor Z + Diphosphate (R11372, EC 4.6.1.17). Catalysed by cyclic pyranopterin monophosphate synthase: moaC (MMAD_46310).
3) Precursor Z => Molybdopterin. Precursor Z + 2 Thiocarboxy-[sulfur-carrier protein] <=> Molybdopterin + 2 Sulfur-carrier protein (R09395, EC 2.8.1.12). Catalysed by molybdopterin synthase catalytic subunit: moaE (MMAD_46290).
4) Molybdopterin => Adenylated molybdopterin. Reaction R09726. No gene is listed for this step.
5) Adenylated molybdopterin => Molybdoenzyme molybdenum cofactor. Adenylated molybdopterin + Molybdate <=> Molybdoenzyme molybdenum cofactor + AMP + H2O (R09735, EC 2.10.1.1). Catalysed by molybdopterin molybdotransferase: MMAD_08000, MMAD_44750.

C1-unit interconversion, prokaryotes (module M00140, partly present)
1) Tetrahydrofolate => 5,10-Methylenetetrahydrofolate. 5,10-Methylenetetrahydrofolate + Glycine + H2O <=> Tetrahydrofolate + L-Serine (R00945, EC 2.1.2.1). Catalysed by glycine hydroxymethyltransferase: glyA (MMAD_42860).
2) 5,10-Methylenetetrahydrofolate <=> 5,10-Methenyltetrahydrofolate. 5,10-Methylenetetrahydrofolate + NADP+ <=> 5,10-Methenyltetrahydrofolate + NADPH (R01220, EC 1.5.1.5). Catalysed by methylenetetrahydrofolate dehydrogenase (NADP+) / methenyltetrahydrofolate cyclohydrolase: folD (MMAD_13000).
3) 5,10-Methenyltetrahydrofolate <=> 10-Formyltetrahydrofolate. 5,10-Methenyltetrahydrofolate + H2O <=> 10-Formyltetrahydrofolate + H+ (R01655, EC 3.5.4.9). Catalysed by methylenetetrahydrofolate dehydrogenase (NADP+) / methenyltetrahydrofolate cyclohydrolase: folD.
4) 10-Formyltetrahydrofolate => Tetrahydrofolate. Reaction R00943. No gene is listed for this step.

Further reactions
  Cobalt-sirohydrochlorin => Cobalt-factor III. Cobalt-sirohydrochlorin + S-Adenosyl-L-methionine <=> Cobalt-factor III + S-Adenosyl-L-homocysteine (R05808, EC 2.1.1.151). Catalysed by precorrin-2 C20-methyltransferase / precorrin-3B C17-methyltransferase: cobI.
  Cobalt-precorrin 4 => Cobalt-precorrin 5A. Cobalt-precorrin 4 + S-Adenosyl-L-methionine <=> Cobalt-precorrin 5A + S-Adenosyl-L-homocysteine (R05810, EC 2.1.1.271). Catalysed by precorrin-4/cobalt-precorrin-4 C11-methyltransferase: cobM.
  Cobalt-precorrin 6 => Cobalt-dihydro-precorrin 6. Cobalt-precorrin 6 + NADH + H+ <=> Cobalt-dihydro-precorrin 6 + NAD+ (R05812, EC 1.3.1.106). Catalysed by precorrin-6A/cobalt-precorrin-6A reductase: MMAD_09590.
  Cobalt-dihydro-precorrin 6 => Cobalt-precorrin 7. Cobalt-dihydro-precorrin 6 + S-Adenosyl-L-methionine <=> Cobalt-precorrin 7 + S-Adenosyl-L-homocysteine + CO2 (R07774, EC 2.1.1.196). Catalysed by precorrin-6B C5,15-methyltransferase / cobalt-precorrin-6B C5,C15-methyltransferase: cobL.
  Cobalt-precorrin 7 => Cobalt-precorrin 8. Cobalt-precorrin 7 + S-Adenosyl-L-methionine <=> Cobalt-precorrin 8 + S-Adenosyl-L-homocysteine (R07775, EC 2.1.1.289). Catalysed by precorrin-6B C5,15-methyltransferase / cobalt-precorrin-6B C5,C15-methyltransferase: cobL.
  Cobalt-precorrin 8 <=> Cobyrinate (R05814, EC 5.4.99.60). Catalysed by precorrin-8X/cobalt-precorrin-8 methylmutase: cobH.
  Cobyrinate => Cob(II)yrinate a,c diamide. Cobyrinate + 2 L-Glutamine + 2 ATP + 2 H2O <=> Cob(II)yrinate a,c diamide + 2 L-Glutamate + 2 ADP + 2 Orthophosphate (R05815, EC 6.3.5.11). Catalysed by cobyrinic acid a,c-diamide synthase: cobB_1.
  Malonyl-[acp] methyl ester => 3-Ketoglutaryl-[acp] methyl ester. Malonyl-[acp] methyl ester + Malonyl-[acyl-carrier protein] <=> 3-Ketoglutaryl-[acp] methyl ester + CO2 + Acyl-carrier protein (R10115, EC 2.3.1.179). Catalysed by 3-oxoacyl-[acyl-carrier-protein] synthase II: fabF (MMAD_27650), MMAD_28230.
  3-Ketoglutaryl-[acp] methyl ester => 3-Hydroxyglutaryl-[acp] methyl ester. 3-Ketoglutaryl-[acp] methyl ester + NADPH + H+ <=> 3-Hydroxyglutaryl-[acp] methyl ester + NADP+ (R10116, EC 1.1.1.100). Catalysed by 3-oxoacyl-[acyl-carrier protein] reductase: MMAD_00850, MMAD_01200, MMAD_02920, fabG_1 (MMAD_05400), MMAD_15840, MMAD_18860, MMAD_19050, fabG_3 (MMAD_19600), MMAD_27840, MMAD_27850, MMAD_33190, MMAD_33200, MMAD_36050, MMAD_39390, MMAD_48420, MMAD_50660.
  Glutaryl-[acp] methyl ester => 3-Ketopimeloyl-[acp] methyl ester. Glutaryl-[acp] methyl ester + Malonyl-[acyl-carrier protein] <=> 3-Ketopimeloyl-[acp] methyl ester + CO2 + Acyl-carrier protein (R10119, EC 2.3.1.179). Catalysed by 3-oxoacyl-[acyl-carrier-protein] synthase II: fabF, MMAD_28230.
  3-Ketopimeloyl-[acp] methyl ester => 3-Hydroxypimeloyl-[acp] methyl ester. 3-Ketopimeloyl-[acp] methyl ester + NADPH + H+ <=> 3-Hydroxypimeloyl-[acp] methyl ester + NADP+ (R10120, EC 1.1.1.100). Catalysed by 3-oxoacyl-[acyl-carrier protein] reductase: MMAD_00850, MMAD_01200, MMAD_02920, fabG_1, MMAD_15840, MMAD_18860, MMAD_19050, fabG_3, MMAD_27840, MMAD_27850, MMAD_33190, MMAD_33200, MMAD_36050, MMAD_39390, MMAD_48420, MMAD_50660.
  4-Hydroxy-3-polyprenylbenzoate => 2-Polyprenylphenol. 2-Polyprenylphenol + CO2 <=> 4-Hydroxy-3-polyprenylbenzoate (R04985, EC 4.1.1.98). Catalysed by flavin prenyltransferase: ubiX_1 (MMAD_01760), ubiX_2 (MMAD_18250).
  2-Methoxy-6-all-trans-polyprenyl-1,4-benzoquinol => 5-Methoxy-2-methyl-3-(all-trans-polyprenyl)benzene-1,4-diol. S-Adenosyl-L-methionine + 2-Methoxy-6-all-trans-polyprenyl-1,4-benzoquinol <=> S-Adenosyl-L-homocysteine + 5-Methoxy-2-methyl-3-(all-trans-polyprenyl)benzene-1,4-diol (R09737, EC 2.1.1.201). Catalysed by demethylmenaquinone methyltransferase / 2-methoxy-6-polyprenyl-1,4-benzoquinol methylase: menG.
  D-Fructose 6-phosphate => D-Mannose 6-phosphate. D-Mannose 6-phosphate <=> D-Fructose 6-phosphate (R00772, EC 5.3.1.8). Catalysed by mannose-6-phosphate isomerase: manA (MMAD_14890).
  D-Mannose 1-phosphate => GDP-mannose. GTP + D-Mannose 1-phosphate <=> Diphosphate + GDP-mannose (R00885, EC 2.7.7.13). Catalysed by mannose-1-phosphate guanylyltransferase: MMAD_14800.
  D-Glucose 1-phosphate => UDP-glucose. UTP + D-Glucose 1-phosphate <=> Diphosphate + UDP-glucose (R00289, EC 2.7.7.9). Catalysed by UTP--glucose-1-phosphate uridylyltransferase: galU (MMAD_44760).
  UDP-glucose => UDP-glucuronate. UDP-glucose + H2O + 2 NAD+ <=> UDP-glucuronate + 2 NADH + 2 H+ (R00286, EC 1.1.1.22). Catalysed by UDPglucose 6-dehydrogenase: MMAD_04510.
  2-Oxo-3-hydroxy-4-phosphobutanoate <=> O-Phospho-4-hydroxy-L-threonine. O-Phospho-4-hydroxy-L-threonine + 2-Oxoglutarate <=> 2-Oxo-3-hydroxy-4-phosphobutanoate + L-Glutamate (R05085, EC 2.6.1.52). Catalysed by phosphoserine aminotransferase: serC (MMAD_46140).
  Pyridoxine phosphate => Pyridoxal phosphate. Pyridoxine phosphate + Oxygen <=> Hydrogen peroxide + Pyridoxal phosphate (R00278, EC 1.4.3.5). Catalysed by pyridoxamine 5'-phosphate oxidase: MMAD_46090.
  (2S)-2-Phospholactate => (2S)-Lactyl-2-diphospho-5'-guanosine. (2S)-2-Phospholactate + GTP <=> (2S)-Lactyl-2-diphospho-5'-guanosine + Diphosphate (R09397, EC 2.7.7.68). Catalysed by 2-phospho-L-lactate/phosphoenolpyruvate guanylyltransferase: cofC (MMAD_21070).
  (2S)-Lactyl-2-diphospho-5'-guanosine + 7,8-Didemethyl-8-hydroxy-5-deazariboflavin => Coenzyme F420-0. 7,8-Didemethyl-8-hydroxy-5-deazariboflavin + (2S)-Lactyl-2-diphospho-5'-guanosine <=> Coenzyme F420-0 + GMP (R09398, EC 2.7.8.28). Catalysed by LPPG:FO 2-phospho-L-lactate transferase: cofD (MMAD_14830).
  3-Aminopropanal => beta-Alanine. 3-Aminopropanal + NAD+ + H2O <=> beta-Alanine + NADH + H+ (R00904, EC 1.2.1.3). Catalysed by aldehyde dehydrogenase (NAD+): MMAD_05220, MMAD_16080, MMAD_16220, MMAD_39040, MMAD_47280, MMAD_53600, MMAD_55800.
  8-Amino-7-(carboxyamino)nonanoate => Dethiobiotin. 8-Amino-7-(carboxyamino)nonanoate + ATP <=> Dethiobiotin + ADP + Orthophosphate (R12934, EC 6.3.3.3). Catalysed by dethiobiotin synthetase: bioD.
  L-Glutamate => gamma-L-Glutamyl-L-cysteine. ATP + L-Glutamate + L-Cysteine <=> ADP + Orthophosphate + gamma-L-Glutamyl-L-cysteine (R00894, EC 6.3.2.2). Catalysed by glutamate---cysteine ligase: egtA (MMAD_50040).
  D-Ribose 5-phosphate + D-Glyceraldehyde 3-phosphate + L-Glutamine => Pyridoxal phosphate. D-Ribose 5-phosphate + D-Glyceraldehyde 3-phosphate + L-Glutamine <=> Pyridoxal phosphate + L-Glutamate + 3 H2O + Orthophosphate (R10089, EC 4.3.3.6). Catalysed by pyridoxal 5'-phosphate synthase pdxS subunit: pdxS (MMAD_24820); pyridoxal 5'-phosphate synthase pdxT subunit: pdxT (MMAD_24840).
  Chorismate => 4-Amino-4-deoxychorismate. Chorismate + L-Glutamine <=> 4-Amino-4-deoxychorismate + L-Glutamate (R01716, EC 2.6.1.85). Catalysed by para-aminobenzoate synthetase component II: MMAD_54190; para-aminobenzoate synthetase component I: pabB (MMAD_43850).
  4-Amino-4-deoxychorismate => 4-Aminobenzoate. 4-Amino-4-deoxychorismate <=> 4-Aminobenzoate + Pyruvate (R05553, EC 4.1.3.38). Catalysed by 4-amino-4-deoxychorismate lyase: MMAD_46940.
  Phylloquinone => Phylloquinol. Phylloquinone + NADH + H+ <=> Phylloquinol + NAD+ (R03816, EC 1.6.5.2). Catalysed by NAD(P)H dehydrogenase (quinone): MMAD_01820.
  Heme => Heme O. Heme + H2O + trans,trans-Farnesyl diphosphate <=> Heme O + Diphosphate (R07411, EC 2.5.1.141). Catalysed by heme o synthase: ctaB (MMAD_26040).
  Heme O => Heme A. Heme O + H2O + 2 Acceptor <=> Heme A + 2 Reduced acceptor (R07412, EC 1.17.99.9). Catalysed by heme a synthase: MMAD_26080.
  GTP => 7,8-Dihydroneopterin 3'-triphosphate. GTP + H2O <=> 7,8-Dihydroneopterin 3'-triphosphate + Formate (R00424, EC 3.5.4.16). Catalysed by GTP cyclohydrolase IA: folE (MMAD_49170).
  4-Methyl-5-(2-phosphooxyethyl)thiazole + 4-Amino-5-hydroxymethyl-2-methylpyrimidine diphosphate => Thiamin monophosphate. 4-Amino-5-hydroxymethyl-2-methylpyrimidine diphosphate + 4-Methyl-5-(2-phosphooxyethyl)thiazole <=> Diphosphate + Thiamin monophosphate (R03223, EC 2.5.1.3). Catalysed by thiamine-phosphate pyrophosphorylase: thiE.
  Menaquinone => Menaquinol. Menaquinone + H+ + NADH <=> Menaquinol + NAD+ (R02964, EC 1.6.5.2). Catalysed by NAD(P)H dehydrogenase (quinone): MMAD_01820.
  NAD+ => NADP+. ATP + NAD+ <=> ADP + NADP+ (R00104, EC 2.7.1.23). Catalysed by NAD+ kinase: ppnK (MMAD_32540).
  Dihydrofolate <=> Folate. Dihydrofolate + NAD+ <=> Folate + NADH + H+ (R02235, EC 1.5.1.3). Catalysed by dihydrofolate reductase: folA.
  Folate => Tetrahydrofolate. Tetrahydrofolate + 2 NAD+ <=> Folate + 2 NADH + 2 H+ (R00937, EC 1.5.1.3). Catalysed by dihydrofolate reductase: folA.
  Tetrahydrofolate <=> THF-L-glutamate. ATP + Tetrahydrofolate + L-Glutamate <=> ADP + Orthophosphate + THF-L-glutamate (R00942, EC 6.3.2.17). Catalysed by dihydrofolate synthase / folylpolyglutamate synthase: MMAD_37190.
  Folate => Tetrahydrofolate. Tetrahydrofolate + 2 NADP+ <=> Folate + 2 NADPH + 2 H+ (R00940, EC 1.5.1.3). Catalysed by dihydrofolate reductase: folA.
  Dihydrofolate <=> Folate. Dihydrofolate + NADP+ <=> Folate + NADPH + H+ (R02236, EC 1.5.1.3). Catalysed by dihydrofolate reductase: folA.
  Thiamine => 5-(2-Hydroxyethyl)-4-methylthiazole + 4-Amino-5-hydroxymethyl-2-methylpyrimidine. Thiamine + H2O <=> 4-Amino-5-hydroxymethyl-2-methylpyrimidine + 5-(2-Hydroxyethyl)-4-methylthiazole + H+ (R02133, EC 3.5.99.2). Catalysed by thiaminase (transcriptional activator TenA): MMAD_29140.
  4-Amino-5-hydroxymethyl-2-methylpyrimidine => 4-Amino-2-methyl-5-(phosphooxymethyl)pyrimidine. ATP + 4-Amino-5-hydroxymethyl-2-methylpyrimidine <=> ADP + 4-Amino-2-methyl-5-(phosphooxymethyl)pyrimidine (R03471, EC 2.7.1.49). Catalysed by hydroxymethylpyrimidine/phosphomethylpyrimidine kinase: thiD.
  Enzyme N6-(dihydrolipoyl)lysine <=> Enzyme N6-(lipoyl)lysine. Enzyme N6-(dihydrolipoyl)lysine + NAD+ <=> Enzyme N6-(lipoyl)lysine + NADH + H+ (R07618, EC 1.8.1.4). Catalysed by dihydrolipoyl dehydrogenase: lpdA (MMAD_08260).
  L-Methionine => S-Adenosyl-L-methionine. Orthophosphate + Diphosphate + S-Adenosyl-L-methionine <=> ATP + L-Methionine + H2O (R00177, EC 2.5.1.6). Catalysed by S-adenosylmethionine synthetase: metK (MMAD_25620).
  Nicotinamide => Nicotinate. Nicotinamide + H2O <=> Nicotinate + Ammonia (R01268, EC 3.5.1.19). Catalysed by nicotinamidase/pyrazinamidase: MMAD_52580.
  Nicotinate => Nicotinate D-ribonucleotide. Nicotinate D-ribonucleotide + Diphosphate + ADP + Orthophosphate <=> Nicotinate + 5-Phospho-alpha-D-ribose 1-diphosphate + ATP + H2O + H+ (R01724, EC 6.3.4.21). Catalysed by nicotinate phosphoribosyltransferase: MMAD_40180.
  Cob(I)alamin => Cobamide coenzyme. ATP + Cob(I)alamin <=> Triphosphate + Cobamide coenzyme (R01492, EC 2.5.1.17). Catalysed by cob(I)alamin adenosyltransferase: MMAD_40430; cob(I)alamin adenosyltransferase: cobO.
  L-Cysteine => [Enzyme]-S-sulfanylcysteine. [Enzyme]-cysteine + L-Cysteine <=> [Enzyme]-S-sulfanylcysteine + L-Alanine (R07460, EC 2.8.1.7). Catalysed by cysteine desulfurase: MMAD_20720.
  Reduced FMN => Dimethylbenzimidazole. Reduced FMN + Oxygen <=> Dimethylbenzimidazole + D-Erythrose 4-phosphate + H2O (R09083, EC 1.13.11.79). Catalysed by 5,6-dimethylbenzimidazole synthase: MMAD_09640.
  7,8-Dihydrobiopterin => Tetrahydrobiopterin. Tetrahydrobiopterin + NADP+ <=> 7,8-Dihydrobiopterin + NADPH + H+ (R11765, EC 1.5.1.3). Catalysed by dihydrofolate reductase: folA.
  THF-polyglutamate <=> THF-polyglutamate. ATP + THF-polyglutamate(n) + L-Glutamate <=> ADP + Orthophosphate + THF-polyglutamate(n+1) (R04241, EC 6.3.2.17). Catalysed by dihydrofolate synthase / folylpolyglutamate synthase: MMAD_37190.

Modules complete in this genome
  Adenine ribonucleotide biosynthesis, IMP => ADP,ATP (M00049)
  Pyrimidine ribonucleotide biosynthesis, UMP => UDP/UTP,CDP/CTP (M00052)
  NAD biosynthesis, aspartate => quinolinate => NAD (M00115)
  Coenzyme A biosynthesis, pantothenate => CoA (M00120)
  Cobalamin biosynthesis, cobyrinate a,c-diamide => cobalamin (M00122)
  Biotin biosynthesis, pimeloyl-ACP/CoA => biotin (M00123)
  Siroheme biosynthesis, glutamyl-tRNA => siroheme (M00846)
  Lipoic acid biosynthesis, plants and bacteria, octanoyl-ACP => dihydrolipoyl-E2/H (M00881)
  Heme biosynthesis, bacteria, glutamyl-tRNA => coproporphyrin III => heme (M00926)
  Pyridoxal phosphate biosynthesis, R5P + glyceraldehyde-3P + glutamine => pyridoxal-P (M00916)
